# Glycerophospholipid metabolism - Campylobacter coli RM4661
KEGG pathway ccy00564
Organism: Campylobacter coli RM4661 (Prokaryotes > Bacteria > Campylobacterota > Campylobacter)
The steps and any description are KEGG's general ones. This genome's genes are matched to them by orthology.
Class: Metabolism > Lipid metabolism

[Phosphatidylethanolamine (PE) biosynthesis, PA => PS => PE (module M00093, complete in this genome)]
Step 1: Phosphatidate => CDP-diacylglycerol. CTP + Phosphatidate <=> Diphosphate + CDP-diacylglycerol (R01799, EC 2.7.7.41). Catalysed by phosphatidate cytidylyltransferase: YSS_07300.
Step 2: CDP-diacylglycerol => Phosphatidylserine. CDP-diacylglycerol + L-Serine <=> CMP + Phosphatidylserine (R01800, EC 2.7.8.8). Catalysed by CDP-diacylglycerol---serine O-phosphatidyltransferase: YSS_06045.
Step 3: Phosphatidylserine => Phosphatidylethanolamine. Phosphatidylserine <=> Phosphatidylethanolamine + CO2 (R02055, EC 4.1.1.65). Catalysed by phosphatidylserine decarboxylase: YSS_04235, YSS_06050.

[Further reactions]
- 1,2-Diacyl-sn-glycerol => Phosphatidate. ATP + 1,2-Diacyl-sn-glycerol <=> ADP + Phosphatidate (R02240, EC 2.7.1.107). Catalysed by diacylglycerol kinase (ATP): YSS_08400.
- Phosphatidylcholine => 1-Acyl-sn-glycero-3-phosphocholine. Phosphatidylcholine + H2O <=> 1-Acyl-sn-glycero-3-phosphocholine + Fatty acid (R01315, EC 3.1.1.4). Catalysed by phospholipase A1/A2: YSS_07320.
- Phosphatidylcholine => 2-Acyl-sn-glycero-3-phosphocholine. Phosphatidylcholine + H2O <=> 2-Acyl-sn-glycero-3-phosphocholine + Fatty acid (R01316, EC 3.1.1.32). Catalysed by phospholipase A1/A2: YSS_07320.
- sn-Glycerol 3-phosphate <=> Glycerone phosphate. sn-Glycerol 3-phosphate + NAD+ <=> Glycerone phosphate + NADH + H+ (R00842, EC 1.1.1.94). Catalysed by glycerol-3-phosphate dehydrogenase (NAD(P)+): YSS_06425.
- 1-Acyl-sn-glycerol 3-phosphate => Phosphatidate. Phosphatidate + CoA <=> 1-Acyl-sn-glycerol 3-phosphate + Acyl-CoA (R02241, EC 2.3.1.51). Catalysed by 1-acyl-sn-glycerol-3-phosphate acyltransferase: YSS_02395.
- sn-Glycerol 3-phosphate <=> Glycerone phosphate. sn-Glycerol 3-phosphate + NADP+ <=> Glycerone phosphate + NADPH + H+ (R00844, EC 1.1.1.94). Catalysed by glycerol-3-phosphate dehydrogenase (NAD(P)+): YSS_06425.
- sn-Glycerol 3-phosphate => 1-Acyl-sn-glycerol 3-phosphate. Acyl phosphate + sn-Glycerol 3-phosphate <=> 1-Acyl-sn-glycerol 3-phosphate + Orthophosphate (R12241, EC 2.3.1.275). Catalysed by acyl phosphate:glycerol-3-phosphate acyltransferase: YSS_01565.
- Phosphatidylserine => 2-Acyl-sn-glycero-3-phosphoserine. Phosphatidylserine + H2O <=> 2-Acyl-sn-glycero-3-phosphoserine + Fatty acid (R04034, EC 3.1.1.32). Catalysed by phospholipase A1/A2: YSS_07320.
- Phosphatidylethanolamine => 1-Acyl-sn-glycero-3-phosphoethanolamine. Phosphatidylethanolamine + H2O <=> 1-Acyl-sn-glycero-3-phosphoethanolamine + Fatty acid (R02053, EC 3.1.1.4). Catalysed by phospholipase A1/A2: YSS_07320.
- Phosphatidylethanolamine => 2-Acyl-sn-glycero-3-phosphoethanolamine. Phosphatidylethanolamine + H2O <=> 2-Acyl-sn-glycero-3-phosphoethanolamine + Fatty acid (R02054, EC 3.1.1.32). Catalysed by phospholipase A1/A2: YSS_07320.
- 2-Acyl-sn-glycero-3-phosphoethanolamine => Phosphatidylethanolamine. Acyl-[acyl-carrier protein] + 2-Acyl-sn-glycero-3-phosphoethanolamine <=> Acyl-carrier protein + Phosphatidylethanolamine (R04864, EC 2.3.1.40). Catalysed by acyl-[acyl-carrier-protein]-phospholipid O-acyltransferase / long-chain-fatty-acid--[acyl-carrier-protein] ligase: YSS_03975.
- CDP-diacylglycerol => Phosphatidylglycerophosphate. CDP-diacylglycerol + sn-Glycerol 3-phosphate <=> CMP + Phosphatidylglycerophosphate (R01801, EC 2.7.8.5). Catalysed by CDP-diacylglycerol---glycerol-3-phosphate 3-phosphatidyltransferase: YSS_05775.
- Phosphatidylglycerophosphate => Phosphatidylglycerol. Phosphatidylglycerophosphate + H2O <=> Phosphatidylglycerol + Orthophosphate (R02029, EC 3.1.3.27). Catalysed by phosphatidylglycerophosphatase A: YSS_00805.

[Modules complete in this genome]
- Phosphatidylethanolamine (PE) biosynthesis, PA => PS => PE (M00093)
